BiGGr 562_61628: Nitrogen metabolism
Organism: Escherichia coli (genome 562.61628)
14 reactions and 12 genes.
The model file names no subsystems; reactions are grouped by the subsystem or pathway that their identifiers have in BiGG, VMH, KEGG or MetaCyc, so a group may be only a fragment of its pathway.

1. HCO3 equilibration reaction (H2CO3D)
   carbon dioxide + water <=> hydron + hydrogencarbonate  (cytosol)
   Genes: BDJGFDGB_02194 or BDJGFDGB_02484

2. Cyanate aminohydrolase (CYNTAH), EC 4.2.1.104
   cyanate + 3 hydron + hydrogencarbonate => 2 carbon dioxide + ammonium  (cytosol)
   Genes: BDJGFDGB_02485

3. Ureidoglycolate hydrolase (UGLYCH), EC 3.5.1.116, 3.5.3.19
   water + 2 hydron + (-)-ureidoglycolate => carbon dioxide + glyoxylate + 2 ammonium  (cytosol)
   Genes: BDJGFDGB_02659

4. Carbamate kinase (CBMKr), EC 2.7.2.2
   ATP(4-) + carbon dioxide + ammonium <=> ADP(3-) + carbamoyl phosphate(2-) + 2 hydron  (cytosol)
   Genes: BDJGFDGB_02678

5. NADH:flavorubredoxin oxidoreductase (NHFRBO), EC 1.7.1.14
   hydron + NADH(2-) + 2 nitric oxide => water + dinitrogen oxide + NAD(1-)  (cytosol)
   Genes: BDJGFDGB_00101 and BDJGFDGB_00100

6. Allantoate amidinohydrolase (ALLTAMH2)
   allantoate + water + 2 hydron => carbon dioxide + ammonium + (S)-2-ureidoglycine zwitterion  (cytosol)
   Genes: BDJGFDGB_02672

7. ureidoglycine aminohydrolase (UGCIAMH)
   water + (S)-2-ureidoglycine zwitterion => ammonium + (-)-ureidoglycolate  (cytosol)
   Genes: BDJGFDGB_02671

8. allantoinase (ALLTN), EC 3.5.2.5
   1-(5-hydroxy-2-oxo-2,3-dihydroimidazol-4-yl)urea + water => allantoate + hydron  (cytosol)
   Genes: BDJGFDGB_02667

9. nitric oxide dioxygenase (NODOy), EC 1.14.12.17
   NADPH(4-) + 2 nitric oxide + 2 dioxygen => hydron + NADP(3-) + 2 nitrate  (cytosol)
   Genes: BDJGFDGB_05103

10. nitric oxide dioxygenase (NODOx), EC 1.14.12.17
   NADH(2-) + 2 nitric oxide + 2 dioxygen => hydron + NAD(1-) + 2 nitrate  (cytosol)
   Genes: BDJGFDGB_05103

11. 4-(2-Aminoethyl)-1,2-benzenediol:oxygen oxidoreductase(deaminating)(flavin-containing) (42A12BOOXpp), EC 1.4.3.21, 1.4.3.4, 1.4.9.2
   dopaminium(1+) + water + dioxygen => 3,4-dihydroxyphenylacetaldehyde + hydrogen peroxide + ammonium  (periplasm)
   Genes: BDJGFDGB_03643

12. Tyramine:oxygen oxidoreductase(deaminating)(flavin-containing) (periplasm) (TYROXDApp), EC 1.4.3.21, 1.4.3.22, 1.4.3.4
   water + dioxygen + tyraminium => (4-hydroxyphenyl)acetaldehyde + hydrogen peroxide + ammonium  (periplasm)
   Genes: BDJGFDGB_03643

13. Phenethylamine oxidase (PEAMNOpp), EC 1.4.3.21, 1.4.3.22, 1.4.3.4
   water + dioxygen + 2-phenylethanaminium => hydrogen peroxide + ammonium + phenylacetaldehyde  (periplasm)
   Genes: BDJGFDGB_03643

14. oxamate transcarbamoylase (OXAMTC), EC 2.1.3.5
   oxalurate + hydrogenphosphate => carbamoyl phosphate(2-) + oxamate  (cytosol)

Genes: BDJGFDGB_02194, BDJGFDGB_02484, BDJGFDGB_02667, BDJGFDGB_02485, BDJGFDGB_02659, BDJGFDGB_02678, BDJGFDGB_05103, BDJGFDGB_00101, BDJGFDGB_00100, BDJGFDGB_03643, BDJGFDGB_02672, BDJGFDGB_02671